Pathway: Nucleotide metabolism - Pseudomonas tructae
KEGG pathway ptk01232
Organism: Pseudomonas tructae (Prokaryotes > Bacteria > other Gammaproteobacteria > Pseudomonas)
The steps and any description are KEGG's general ones. This genome's genes are matched to them by orthology.
Class: Pathway map

Deoxyribonucleotide biosynthesis, ADP/GDP/CDP/UDP => dATP/dGTP/dCTP/dUTP (module M00053, complete in this genome)
1) ADP => dADP. dADP + Thioredoxin disulfide + H2O <=> Thioredoxin + ADP (R02017, EC 1.17.4.1). Catalysed by ribonucleoside-diphosphate reductase alpha chain: EXN22_21095; ribonucleoside-diphosphate reductase beta chain: EXN22_21100.
2) dADP <=> dATP. ATP + dADP <=> ADP + dATP (R01137, EC 2.7.4.6). Catalysed by nucleoside-diphosphate kinase: EXN22_06080.
3) New starting compound: GDP => dGDP. dGDP + Thioredoxin disulfide + H2O <=> GDP + Thioredoxin (R02019, EC 1.17.4.1). Catalysed by ribonucleoside-diphosphate reductase alpha chain: EXN22_21095; ribonucleoside-diphosphate reductase beta chain: EXN22_21100.
4) dGDP <=> dGTP. ATP + dGDP <=> ADP + dGTP (R01857, EC 2.7.4.6). Catalysed by nucleoside-diphosphate kinase: EXN22_06080.
5) New starting compound: CDP => dCDP. dCDP + Thioredoxin disulfide + H2O <=> Thioredoxin + CDP (R02024, EC 1.17.4.1). Catalysed by ribonucleoside-diphosphate reductase alpha chain: EXN22_21095; ribonucleoside-diphosphate reductase beta chain: EXN22_21100.
6) dCDP <=> dCTP. ATP + dCDP <=> ADP + dCTP (R02326, EC 2.7.4.6). Catalysed by nucleoside-diphosphate kinase: EXN22_06080.
7) New starting compound: UDP <=> dUDP. dUDP + Thioredoxin disulfide + H2O <=> Thioredoxin + UDP (R02018, EC 1.17.4.1). Catalysed by ribonucleoside-diphosphate reductase alpha chain: EXN22_21095; ribonucleoside-diphosphate reductase beta chain: EXN22_21100.
8) dUDP <=> dUTP. ATP + dUDP <=> ADP + dUTP (R02331, EC 2.7.4.6). Catalysed by nucleoside-diphosphate kinase: EXN22_06080.

Pyrimidine deoxyribonucleotide biosynthesis, UDP => dTTP (module M00938, complete in this genome)
1) UDP <=> dUDP. Reaction R02018 (EXN22_21095, EXN22_21100), as in step 7 of module M00053.
2) dUDP <=> dUTP. Reaction R02331 (EXN22_06080), as in step 8 of module M00053.
3) dUTP => dUMP. dUTP + H2O <=> dUMP + Diphosphate (R02100, EC 3.6.1.23). Catalysed by dUTP diphosphatase: EXN22_00890.
4) dUMP => dTMP. dUMP + 5,10-Methylenetetrahydrofolate <=> Dihydrofolate + dTMP (R02101, EC 2.1.1.45). Catalysed by thymidylate synthase: EXN22_02635.
5) dTMP => dTDP. ATP + dTMP <=> ADP + dTDP (R02094, EC 2.7.4.9). Catalysed by dTMP kinase: EXN22_19770.
6) dTDP <=> dTTP. ATP + dTDP <=> ADP + dTTP (R02093, EC 2.7.4.6). Catalysed by nucleoside-diphosphate kinase: EXN22_06080.

Guanine ribonucleotide biosynthesis, IMP => GDP,GTP (module M00050, complete in this genome)
1) IMP => Xanthosine 5'-phosphate. IMP + NAD+ + H2O <=> Xanthosine 5'-phosphate + NADH + H+ (R01130, EC 1.1.1.205). Catalysed by IMP dehydrogenase: guaB (EXN22_06820).
2) Xanthosine 5'-phosphate => GMP. ATP + Xanthosine 5'-phosphate + Ammonia <=> AMP + Diphosphate + GMP (R01230, EC 6.3.5.2). Catalysed by GMP synthase (glutamine-hydrolysing): guaA (EXN22_06825). Alternatively: ATP + Xanthosine 5'-phosphate + L-Glutamine + H2O <=> AMP + Diphosphate + GMP + L-Glutamate (R01231, EC 6.3.5.2). Catalysed by GMP synthase (glutamine-hydrolysing): guaA.
3) GMP <=> GDP. ATP + GMP <=> ADP + GDP (R00332, EC 2.7.4.8). Catalysed by guanylate kinase: EXN22_00930.
4) GDP <=> GTP. ATP + GDP <=> ADP + GTP (R00330, EC 2.7.4.6). Catalysed by nucleoside-diphosphate kinase: EXN22_06080.

Pyrimidine ribonucleotide biosynthesis, UMP => UDP/UTP,CDP/CTP (module M00052, complete in this genome)
1) UMP <=> UDP. ATP + UMP <=> ADP + UDP (R00158, EC 2.7.4.22). Catalysed by uridylate kinase: EXN22_07420.
2) UDP <=> UTP. ATP + UDP <=> ADP + UTP (R00156, EC 2.7.4.6). Catalysed by nucleoside-diphosphate kinase: EXN22_06080.
3) UTP => CTP. ATP + UTP + Ammonia <=> ADP + Orthophosphate + CTP (R00571, EC 6.3.4.2). Catalysed by CTP synthase: EXN22_07500. Alternatively: ATP + UTP + L-Glutamine + H2O <=> ADP + Orthophosphate + CTP + L-Glutamate (R00573, EC 6.3.4.2). Catalysed by CTP synthase: EXN22_07500.
4) CTP <=> CDP. ATP + CDP <=> ADP + CTP (R00570, EC 2.7.4.6). Catalysed by nucleoside-diphosphate kinase: EXN22_06080.

Adenine ribonucleotide degradation, AMP => Urate (module M00958, complete in this genome)
1) AMP => IMP. Reaction R00181. No gene is listed for this step.
2) IMP => Inosine. IMP + H2O <=> Inosine + Orthophosphate (R01126, EC 3.1.3.5, 3.1.3.-). Catalysed by 5'-nucleotidase: EXN22_18470; 5'/3'-nucleotidase: surE (EXN22_07555); GMP/IMP 5'-nucleotidase: EXN22_00050.
3) From the substrate of step 1: AMP => Adenosine. AMP + H2O <=> Adenosine + Orthophosphate (R00183, EC 3.1.3.5). Catalysed by 5'-nucleotidase: EXN22_18470; 5'/3'-nucleotidase: surE.
4) Adenosine => Inosine. Adenosine + H2O <=> Inosine + Ammonia (R01560, EC 3.5.4.4). Catalysed by purine-nucleoside/S-methyl-5'-thioadenosine phosphorylase / adenosine deaminase: pgeF (EXN22_23500).
5) Inosine <=> Hypoxanthine. Inosine + Orthophosphate <=> Hypoxanthine + alpha-D-Ribose 1-phosphate (R01863, EC 2.4.2.1). Catalysed by purine-nucleoside/S-methyl-5'-thioadenosine phosphorylase / adenosine deaminase: pgeF; purine/pyrimidine-nucleoside phosphorylase: EXN22_09790.
6) Hypoxanthine => Xanthine. Hypoxanthine + NAD+ + H2O <=> Xanthine + NADH + H+ (R01768, EC 1.17.1.4). Catalysed by xanthine dehydrogenase small subunit: xdhA (EXN22_09630); xanthine dehydrogenase large subunit: xdhB (EXN22_09625).
7) Xanthine => Urate. Xanthine + NAD+ + H2O <=> Urate + NADH + H+ (R02103, EC 1.17.1.4). Catalysed by xanthine dehydrogenase small subunit: xdhA; xanthine dehydrogenase large subunit: xdhB.

Adenine ribonucleotide biosynthesis, IMP => ADP,ATP (module M00049, complete in this genome)
1) IMP => N6-(1,2-Dicarboxyethyl)-AMP. GTP + IMP + L-Aspartate <=> GDP + Orthophosphate + N6-(1,2-Dicarboxyethyl)-AMP (R01135, EC 6.3.4.4). Catalysed by adenylosuccinate synthase: EXN22_04025.
2) N6-(1,2-Dicarboxyethyl)-AMP => AMP. N6-(1,2-Dicarboxyethyl)-AMP <=> Fumarate + AMP (R01083, EC 4.3.2.2). Catalysed by adenylosuccinate lyase: EXN22_11045.
3) AMP <=> ADP. ATP + AMP <=> 2 ADP (R00127, EC 2.7.4.3). Catalysed by adenylate kinase: EXN22_07260.
4) ADP <=> ATP. ATP + NDP <=> ADP + Nucleoside triphosphate (R00331, EC 2.7.4.6). Catalysed by nucleoside-diphosphate kinase: EXN22_06080.

Guanine ribonucleotide degradation, GMP => Urate (module M00959, complete in this genome)
1) GMP => Guanosine. GMP + H2O <=> Guanosine + Orthophosphate (R01227, EC 3.1.3.5, 3.1.3.-). Catalysed by 5'-nucleotidase: EXN22_18470; 5'/3'-nucleotidase: surE; GMP/IMP 5'-nucleotidase: EXN22_00050.
2) Guanosine <=> Guanine. Guanosine + Orthophosphate <=> Guanine + alpha-D-Ribose 1-phosphate (R02147, EC 2.4.2.1). Catalysed by purine-nucleoside/S-methyl-5'-thioadenosine phosphorylase / adenosine deaminase: pgeF; purine/pyrimidine-nucleoside phosphorylase: EXN22_09790.
3) Guanine => Xanthine. Guanine + H2O <=> Xanthine + Ammonia (R01676, EC 3.5.4.3). Catalysed by guanine deaminase: guaD (EXN22_09615).
4) Xanthine => Urate. Reaction R02103 (xdhA, xdhB), as in step 7 of module M00958.

Further reactions
  AMP => Adenine. AMP + H2O <=> Adenine + D-Ribose 5-phosphate (R00182, EC 3.2.2.4). Catalysed by AMP nucleosidase: amn (EXN22_24140); pyrimidine/purine-5'-nucleotide nucleosidase: EXN22_16750.
  Adenine <=> AMP. AMP + Diphosphate <=> Adenine + 5-Phospho-alpha-D-ribose 1-diphosphate (R00190, EC 2.4.2.7). Catalysed by adenine phosphoribosyltransferase: EXN22_09705.
  Adenine => Hypoxanthine. Adenine + H2O <=> Hypoxanthine + Ammonia (R01244, EC 3.5.4.2). Catalysed by adenine deaminase: EXN22_04715.
  Hypoxanthine => IMP. IMP + Diphosphate <=> Hypoxanthine + 5-Phospho-alpha-D-ribose 1-diphosphate (R01132, EC 2.4.2.8). Catalysed by hypoxanthine phosphoribosyltransferase: EXN22_05445.
  dGTP => Deoxyguanosine. dGTP + H2O <=> Deoxyguanosine + Triphosphate (R01856, EC 3.1.5.1). Catalysed by dGTPase: EXN22_19110.
  dGMP => Deoxyguanosine. dGMP + H2O <=> Deoxyguanosine + Orthophosphate (R01968, EC 3.1.3.5). Catalysed by 5'-nucleotidase: EXN22_18470; 5'/3'-nucleotidase: surE.
  Guanine => GMP. GMP + Diphosphate <=> Guanine + 5-Phospho-alpha-D-ribose 1-diphosphate (R01229, EC 2.4.2.22, 2.4.2.8). Catalysed by hypoxanthine phosphoribosyltransferase: EXN22_05445; xanthine phosphoribosyltransferase: EXN22_00780.
  dGMP <=> dGDP. ATP + dGMP <=> ADP + dGDP (R02090, EC 2.7.4.8). Catalysed by guanylate kinase: EXN22_00930.
  CMP => Cytosine. CMP + H2O <=> Cytosine + D-Ribose 5-phosphate (R00510, EC 3.2.2.10). Catalysed by pyrimidine/purine-5'-nucleotide nucleosidase: EXN22_16750.
  Cytosine => Uracil. Cytosine + H2O <=> Uracil + Ammonia (R00974, EC 3.5.4.1). Catalysed by cytosine/creatinine deaminase: EXN22_12875.
  Uracil => UMP. UMP + Diphosphate <=> Uracil + 5-Phospho-alpha-D-ribose 1-diphosphate (R00966, EC 2.4.2.9). Catalysed by uracil phosphoribosyltransferase: upp (EXN22_05440); pyrimidine operon attenuation protein / uracil phosphoribosyltransferase: pyrR (EXN22_03490).
  UMP => Uridine. UMP + H2O <=> Uridine + Orthophosphate (R00963, EC 3.1.3.5). Catalysed by 5'-nucleotidase: EXN22_18470; 5'/3'-nucleotidase: surE.
  UMP => Uracil. UMP + H2O <=> Uracil + D-Ribose 5-phosphate (R12955, EC 3.2.2.10). Catalysed by pyrimidine/purine-5'-nucleotide nucleosidase: EXN22_16750.
  Uridine <=> Uracil. Uridine + Orthophosphate <=> Uracil + alpha-D-Ribose 1-phosphate (R01876, EC 2.4.2.2). Catalysed by purine/pyrimidine-nucleoside phosphorylase: EXN22_09790.
  CMP => Cytidine. CMP + H2O <=> Cytidine + Orthophosphate (R00511, EC 3.1.3.5). Catalysed by 5'-nucleotidase: EXN22_18470; 5'/3'-nucleotidase: surE.
  CMP <=> CDP. ATP + CMP <=> ADP + CDP (R00512, EC 2.7.4.25). Catalysed by CMP/dCMP kinase: EXN22_20425.
  Cytidine <=> Cytosine. Cytidine + Orthophosphate <=> Cytosine + alpha-D-Ribose 1-phosphate (R02296, EC 2.4.2.2). Catalysed by purine/pyrimidine-nucleoside phosphorylase: EXN22_09790.
  dUMP => dUDP. ATP + dUMP <=> ADP + dUDP (R02098, EC 2.7.4.9). Catalysed by dTMP kinase: EXN22_19770.
  dUMP => Deoxyuridine. dUMP + H2O <=> Deoxyuridine + Orthophosphate (R02102, EC 3.1.3.5). Catalysed by 5'-nucleotidase: EXN22_18470; 5'/3'-nucleotidase: surE.
  dCMP => Deoxycytidine. dCMP + H2O <=> Deoxycytidine + Orthophosphate (R01664, EC 3.1.3.5). Catalysed by 5'-nucleotidase: EXN22_18470; 5'/3'-nucleotidase: surE.
  dCMP <=> dCDP. ATP + dCMP <=> ADP + dCDP (R01665, EC 2.7.4.25). Catalysed by CMP/dCMP kinase: EXN22_20425.
  dCTP => dUTP. dCTP + H2O <=> dUTP + Ammonia (R02325, EC 3.5.4.13). Catalysed by dCTP deaminase: EXN22_21480.
  dTMP => Thymidine. dTMP + H2O <=> Thymidine + Orthophosphate (R01569, EC 3.1.3.5). Catalysed by 5'-nucleotidase: EXN22_18470; 5'/3'-nucleotidase: surE.
  dTMP => Thymine. dTMP + H2O <=> Thymine + 2-Deoxy-D-ribose 1-phosphate (R12956, EC 3.2.2.10). Catalysed by pyrimidine/purine-5'-nucleotide nucleosidase: EXN22_16750.
  Thymidine <=> Thymine. Thymidine + Orthophosphate <=> Thymine + 2-Deoxy-D-ribose 1-phosphate (R01570, EC 2.4.2.2). Catalysed by purine/pyrimidine-nucleoside phosphorylase: EXN22_09790.
  dTTP => dTMP. dTTP + H2O <=> dTMP + Diphosphate (R11323, EC 3.6.1.9, 3.6.1.-). Catalysed by nucleoside triphosphate diphosphatase: EXN22_20955; nucleoside triphosphate pyrophosphatase: EXN22_06355.
  Adenosine <=> Adenine. Adenosine + Orthophosphate <=> Adenine + alpha-D-Ribose 1-phosphate (R01561, EC 2.4.2.1). Catalysed by purine-nucleoside/S-methyl-5'-thioadenosine phosphorylase / adenosine deaminase: pgeF; purine/pyrimidine-nucleoside phosphorylase: EXN22_09790.
  Xanthine => Xanthosine 5'-phosphate. Xanthosine 5'-phosphate + Diphosphate <=> Xanthine + 5-Phospho-alpha-D-ribose 1-diphosphate (R02142, EC 2.4.2.22, 2.4.2.8). Catalysed by hypoxanthine phosphoribosyltransferase: EXN22_05445; xanthine phosphoribosyltransferase: EXN22_00780.
  Xanthosine 5'-phosphate => Xanthosine. Xanthosine 5'-phosphate + H2O <=> Xanthosine + Orthophosphate (R02719, EC 3.1.3.5). Catalysed by 5'-nucleotidase: EXN22_18470; 5'/3'-nucleotidase: surE.
  Xanthosine <=> Xanthine. Xanthosine + Orthophosphate <=> Xanthine + alpha-D-Ribose 1-phosphate (R02297, EC 2.4.2.1). Catalysed by purine/pyrimidine-nucleoside phosphorylase: EXN22_09790.
  ATP => AMP. ATP + H2O <=> AMP + Diphosphate (R00087, EC 3.6.1.9). Catalysed by nucleoside triphosphate diphosphatase: EXN22_20955.
  ATP => dATP. ATP + Formate <=> dATP + CO2 + H2O (R11634, EC 1.1.98.6). Catalysed by ribonucleoside-triphosphate reductase (formate): EXN22_12685.
  GTP => GMP. GTP + H2O <=> GMP + Diphosphate (R00426, EC 3.6.1.9). Catalysed by nucleoside triphosphate diphosphatase: EXN22_20955.
  GTP => dGTP. GTP + Formate <=> dGTP + CO2 + H2O (R11633, EC 1.1.98.6). Catalysed by ribonucleoside-triphosphate reductase (formate): EXN22_12685.
  UTP => UMP. UTP + H2O <=> UMP + Diphosphate (R00662, EC 3.6.1.9, 3.6.1.-). Catalysed by nucleoside triphosphate diphosphatase: EXN22_20955; nucleoside triphosphate pyrophosphatase: EXN22_06355; UTP pyrophosphatase: EXN22_03695.
  UTP => dUTP. UTP + Formate <=> dUTP + CO2 + H2O (R11635, EC 1.1.98.6). Catalysed by ribonucleoside-triphosphate reductase (formate): EXN22_12685.
  CTP => CMP. CTP + H2O <=> CMP + Diphosphate (R00515, EC 3.6.1.9, 3.6.1.-). Catalysed by nucleoside triphosphate diphosphatase: EXN22_20955; nucleoside triphosphate pyrophosphatase: EXN22_06355.
  CTP => dCTP. CTP + Formate <=> dCTP + CO2 + H2O (R11636, EC 1.1.98.6). Catalysed by ribonucleoside-triphosphate reductase (formate): EXN22_12685.
  XTP => Xanthosine 5'-phosphate. XTP + H2O <=> Xanthosine 5'-phosphate + Diphosphate (R02720, EC 3.6.1.66). Catalysed by XTP/dITP diphosphohydrolase: rdgB (EXN22_02860).
  dIDP <=> dITP. ATP + dIDP <=> ADP + dITP (R03530, EC 2.7.4.6). Catalysed by nucleoside-diphosphate kinase: EXN22_06080.
  dITP => 2'-Deoxyinosine 5'-phosphate. dITP + H2O <=> 2'-Deoxyinosine 5'-phosphate + Diphosphate (R03531, EC 3.6.1.66). Catalysed by XTP/dITP diphosphohydrolase: rdgB.
  2'-Deoxyinosine 5'-phosphate => Deoxyinosine. 2'-Deoxyinosine 5'-phosphate + H2O <=> Deoxyinosine + Orthophosphate (R12958, EC 3.1.3.5). Catalysed by 5'-nucleotidase: EXN22_18470; 5'/3'-nucleotidase: surE.
  IDP <=> ITP. ATP + IDP <=> ADP + ITP (R00722, EC 2.7.4.6). Catalysed by nucleoside-diphosphate kinase: EXN22_06080.
  dAMP <=> dADP. ATP + dAMP <=> ADP + dADP (R01547, EC 2.7.4.3). Catalysed by adenylate kinase: EXN22_07260.
  dAMP => Deoxyadenosine. dAMP + H2O <=> Deoxyadenosine + Orthophosphate (R02088, EC 3.1.3.5). Catalysed by 5'-nucleotidase: EXN22_18470; 5'/3'-nucleotidase: surE.

Modules complete in this genome
  Adenine ribonucleotide biosynthesis, IMP => ADP,ATP (M00049)
  Guanine ribonucleotide biosynthesis, IMP => GDP,GTP (M00050)
  Pyrimidine ribonucleotide biosynthesis, UMP => UDP/UTP,CDP/CTP (M00052)
  Deoxyribonucleotide biosynthesis, ADP/GDP/CDP/UDP => dATP/dGTP/dCTP/dUTP (M00053)
  Pyrimidine deoxyribonucleotide biosynthesis, UDP => dTTP (M00938)
  Guanine ribonucleotide degradation, GMP => Urate (M00959)
  Adenine ribonucleotide degradation, AMP => Urate (M00958)
